Carbapenem biosynthesis - Clostridium sp. BNL1100
KEGG pathway clb00332
Organism: Clostridium sp. BNL1100 (Prokaryotes > Bacteria > Clostridia > Clostridium)
Projected from a reference pathway through KEGG orthologs, so not all of it need apply to this organism.
Class: Metabolism > Biosynthesis of other secondary metabolites

Reactions:
  L-Glutamate => L-Glutamyl 5-phosphate. ATP + L-Glutamate <=> ADP + L-Glutamyl 5-phosphate (R00239, EC 2.7.2.11). Catalysed by glutamate 5-kinase: Clo1100_3623.
  L-Glutamyl 5-phosphate => L-Glutamate 5-semialdehyde. L-Glutamate 5-semialdehyde + Orthophosphate + NADP+ <=> L-Glutamyl 5-phosphate + NADPH + H+ (R03313, EC 1.2.1.41). Catalysed by glutamate-5-semialdehyde dehydrogenase: Clo1100_0613.
